CMP phosphorylation in an organism or community that the file does not name
Subsystem of DF (cumbof/muODE), a genome-scale metabolic model of an organism or community that the file does not name. It holds 15 reactions and 3 genes.

reaction | equation | compartment | EC | gene rule | PMID
ATP:2'-deoxy-5-hydroxymethylcytidine-5'-diphosphate phosphotransferase | ATP + 2'-Deoxy-5-hydroxymethylcytidine-5'-diphosphate <=> ADP + 2'-Deoxy-5-hydroxymethylcytidine-5'-triphosphate | cytosol | 2.7.4.6 | CP102279_1_346 | -
ATP:UDP phosphotransferase | ATP + UDP <=> ADP + UTP | cytosol | 2.7.4.6 | CP102279_1_346 | -
ATP:UMP phosphotransferase | H+ + ATP + UMP <=> ADP + UDP | cytosol | 2.7.4.22, 2.7.4.14 | CP102279_1_1381 or CP102279_1_1785 | -
ATP:GDP phosphotransferase | ATP + GDP <=> ADP + GTP | cytosol | 2.7.4.6 | CP102279_1_346 | -
ATP:nucleoside-diphosphate phosphotransferase | ATP + NDP <=> ADP + NTP | cytosol | 2.7.4.6 | CP102279_1_346 | -
ATP:CMP phosphotransferase | H+ + ATP + CMP => ADP + CDP | cytosol | 2.7.4.22, 2.7.4.14 | CP102279_1_1381 or CP102279_1_1785 | -
ATP:CDP phosphotransferase | ATP + CDP <=> ADP + CTP | cytosol | 2.7.4.6 | CP102279_1_346 | -
ATP:IDP phosphotransferase | ATP + IDP <=> ADP + ITP | cytosol | 2.7.4.6 | CP102279_1_346 | -
ATP:dADP phosphotransferase | ATP + dADP <=> ADP + dATP | cytosol | 2.7.4.6 | CP102279_1_346 | -
ATP:dCMP phosphotransferase | H+ + ATP + dCMP <=> ADP + dCDP | cytosol | 2.7.4.22, 2.7.4.14 | CP102279_1_1381 or CP102279_1_1785 | -
ATP:dCDP phosphotransferase | ATP + dCDP <=> ADP + dCTP | cytosol | 2.7.4.6 | CP102279_1_346 | -
ATP:dGDP phosphotransferase | ATP + dGDP <=> ADP + dGTP | cytosol | 2.7.4.6 | CP102279_1_346 | -
ATP:dTDP phosphotransferase | ATP + dTDP <=> ADP + TTP | cytosol | 2.7.4.6 | CP102279_1_346 | -
ATP:dUDP phosphotransferase | ATP + dUDP <=> ADP + dUTP | cytosol | 2.7.4.6 | CP102279_1_346 | -
ATP:dIDP phosphotransferase | ATP + dIDP <=> ADP + dITP | cytosol | 2.7.4.6 | CP102279_1_346 | -

Genes: CP102279_1_346, CP102279_1_1381, CP102279_1_1785